Biotin metabolism in Granulibacter bethesdensis CGDNIH1
Subsystem of KBase model GCF_000014285.1, a genome-scale metabolic model of Granulibacter bethesdensis CGDNIH1. It holds 3 reactions and 3 genes.
The model file names no subsystems; reactions are grouped by the subsystem or pathway that their identifiers have in BiGG, VMH, KEGG or MetaCyc, so a group may be only a fragment of its pathway.

reaction | equation | compartment | EC | gene rule | PMID
6-Carboxyhexanoyl-CoA:L-alanine C-carboxyhexanoyltransferase (decarboxylating) | L-Alanine + H+ + Pimeloyl-CoA => CoA + CO2 + 8-Amino-7-oxononanoate | cytosol | 2.3.1.47 | GBCGDNIH1_RS02550 | -
S-Adenosyl-L-methionine:8-amino-7-oxononanoate aminotransferase | S-Adenosyl-L-methionine + 8-Amino-7-oxononanoate <=> 7-8-Diaminononanoate + S-Adenosyl-4-methylthio-2-oxobutanoate | cytosol | 2.6.1.62 | GBCGDNIH1_RS02560 | -
7,8-Diaminononanoate:carbon-dioxide cyclo-ligase | ATP + CO2 + 7-8-Diaminononanoate => ADP + Phosphate + 3 H+ + Dethiobiotin | cytosol | 6.3.3.3 | GBCGDNIH1_RS02540 | -